One subsystem of EMBL GEMs Aster yellows witches broom phytoplasma AYWB, a genome-scale metabolic model of Aster yellows witches broom phytoplasma AYWB: 14 reactions and 5 genes.
The model file names no subsystems; reactions are grouped by the subsystem or pathway that their identifiers have in BiGG, VMH, KEGG or MetaCyc, so a group may be only a fragment of its pathway.

- Galactitol 1-phosphate + Nicotinamide adenine dinucleotide <-> H+ + Nicotinamide adenine dinucleotide - reduced + D-Tagatose 6-phosphate in the cytosol. Galactitol-1-phosphate dehydrogenase (EC 1.1.1.251, 1.1.1.), no gene assigned.
- ATP + D-Tagatose 6-phosphate -> ADP + H+ + D-Tagatose 1,6-biphosphate in the cytosol. Phosphofructokinase (EC 2.7.1.56), encoded by WP_011412721.1.
- D-Tagatose 1,6-biphosphate <-> Dihydroxyacetone phosphate + Glyceraldehyde 3-phosphate in the cytosol. Tagatose-bisphosphate aldolase (EC 4.1.2.40), no gene assigned.
- Glycerol 3-phosphate + Nicotinamide adenine dinucleotide phosphate <-> Dihydroxyacetone phosphate + H+ + Nicotinamide adenine dinucleotide phosphate - reduced in the cytosol. Glycerol-3-phosphate dehydrogenase (NADP) (EC 1.1.1.94), encoded by WP_041639883.1.
- ATP + Glycerol -> ADP + Glycerol 3-phosphate + H+ in the cytosol. Glycerol kinase (EC 2.7.1.30), no gene assigned.
- D-Glucose 1-phosphate <-> D-Glucose 6-phosphate in the cytosol. Phosphoglucomutase (EC 5.4.2.5), encoded by WP_011412717.1.
- Phosphate + Propanoyl-CoA -> Coenzyme A + Propanoyl phosphate in the cytosol. Phosphate acetyltransferase (EC 2.3.1.8), no gene assigned.
- ADP + Propanoyl phosphate <-> ATP + Propionate (n-C3:0) in the cytosol. Propionate kinase (EC 2.7.2.15), encoded by WP_011412839.1.
- D-Fructose 6-phosphate + H2O -> D-Fructose + Phosphate in the cytosol. D-fructose 6-phosphate phosphatase, encoded by WP_011412384.1.
- ATP + D-Fructose -> ADP + D-Fructose 6-phosphate + H+ in the cytosol. Hexokinase (D-fructose:ATP) (EC 2.7.1.4), no gene assigned.
- ATP + D-Mannose -> ADP + H+ + D-Mannose 6-phosphate in the cytosol. Hexokinase (D-mannose:ATP) (EC 2.7.1.7), no gene assigned.
- H2O + D-Mannose 6-phosphate -> D-Mannose + Phosphate in the cytosol. Mannose 6-phosphate phosphatase, encoded by WP_011412384.1.
- H2O + Alpha-D-Ribose 5-phosphate -> Phosphate + D-Ribose in the cytosol. Ribose 5-phosphate phosphatase, encoded by WP_011412384.1.
- ATP + D-Ribose -> ADP + H+ + Alpha-D-Ribose 5-phosphate in the cytosol. Ribokinase (EC 2.7.1.15), no gene assigned.

Subsystem: Alternate Carbon Metabolism